One subsystem of Burkholderia.gladioli_9_model (LanCong07/maize), a genome-scale metabolic model of Burkholderia gladioli: 37 reactions and 3 genes.
The model file names no subsystems; reactions are grouped by the subsystem or pathway that their identifiers have in BiGG, VMH, KEGG or MetaCyc, so a group may be only a fragment of its pathway.

1. 2 4 dienoyl CoA reductase
   2 trans 4 cis decadienoyl CoA + H+ + NADPH => Trans-Dec-2-enoyl-CoA + NADP+  (cytosol)
   Genes: bin1_fa_52

2. Fatty acid  CoA ligase  Phenyl decanoate transport via vectoral Co A coupling
   ATP [cytosol] + CoA [cytosol] + H+ [periplasm] + 10 Phenyldecanoic acid [periplasm] => AMP [cytosol] + H+ [cytosol] + Phenyl Decanoyl CoA Phe C100CoA [cytosol] + Diphosphate [cytosol]

3. Acyl CoA dehydrogenase  Phenyldecanoyl CoA
   FAD + Phenyl Decanoyl CoA Phe C100CoA + 2 H+ <=> FADH2 + Phenyl deca 2 enoyl CoA  (cytosol)
   Genes: bin1_fa_45

4. Fatty acid  CoA ligase  Phenyl nonanoate transport via vectoral Co A coupling
   ATP [cytosol] + CoA [cytosol] + H+ [periplasm] + 9 Phenylnonanoic acid [periplasm] => AMP [cytosol] + H+ [cytosol] + Phenyl nonanoyl CoA Phe C90CoA [cytosol] + Diphosphate [cytosol]

5. Acyl CoA dehydrogenase  Phenylnonanoyl CoA
   FAD + Phenyl nonanoyl CoA Phe C90CoA + 2 H+ <=> FADH2 + Phenyl nona 2 enoyl CoA  (cytosol)
   Genes: bin1_fa_45

6. FAD_1
   CoA + FAD + NAD+ + Octacosanoyl-CoA + 2 H+ => Acetyl-CoA + FADH2 + Hexsanoyl-CoA + NADH  (cytosol)

7. Fatty acid synthase  n C80   lumped reaction, EC 2.3.1.85
   Acetyl-CoA + 8 H+ + 3 Malonyl CoA + 6 NADPH => 3 CO2 + 4 CoA + 2 H2O + 6 NADP+ + Octanoate (n-C8:0)  (cytosol)
   Genes: bin1_fa_34

8. Fatty acid synthase  n C100, EC 2.3.1.85
   3 H+ + Malonyl CoA + 2 NADPH + Octanoate (n-C8:0) => CO2 + CoA + Decanoate (n-C10:0) + H2O + 2 NADP+  (cytosol)
   Genes: bin1_fa_34

9. Fatty acid synthase  n C120, EC 2.3.1.85
   Decanoate (n-C10:0) + 3 H+ + Malonyl CoA + 2 NADPH => CO2 + CoA + Dodecanoate (n-C12:0) + H2O + 2 NADP+  (cytosol)
   Genes: bin1_fa_34

10. Fatty acid synthase  n C140, EC 2.3.1.85
   Dodecanoate (n-C12:0) + 3 H+ + Malonyl CoA + 2 NADPH => CO2 + CoA + H2O + 2 NADP+ + Tetradecanoate (n-C14:0)  (cytosol)
   Genes: bin1_fa_34

11. Fatty acid oxidation (tetradecanoate)
   ATP + 7 CoA + 6 FAD + 6 H2O + 6 NAD+ + Tetradecanoate (n-C14:0) => 7 Acetyl-CoA + AMP + 6 FADH2 + 6 H+ + 6 NADH + Diphosphate  (cytosol)

12. Fatty acid synthase  n C160, EC 2.3.1.85
   3 H+ + Malonyl CoA + 2 NADPH + Tetradecanoate (n-C14:0) => CO2 + CoA + H2O + Hexadecanoate (n-C16:0) + 2 NADP+  (cytosol)
   Genes: bin1_fa_34

13. Fatty acid synthase  n C180, EC 2.3.1.85
   3 H+ + Hexadecanoate (n-C16:0) + Malonyl CoA + 2 NADPH => CO2 + CoA + H2O + 2 NADP+ + Octadecanoate (n-C18:0)  (cytosol)
   Genes: bin1_fa_34

14. Fatty acid oxidation (octadecanoate)
   ATP + 9 CoA + 8 FAD + 8 H2O + 8 NAD+ + Octadecanoate (n-C18:0) => 9 Acetyl-CoA + AMP + 8 FADH2 + 8 H+ + 8 NADH + Diphosphate  (cytosol)

15. Fatty acid synthase  n C181
   4 H+ + Hexadecanoate (n-C16:0) + Malonyl CoA + 3 NADPH + O2 => CO2 + CoA + 3 H2O + 3 NADP+ + Octadecenoate (n-C18:1)  (cytosol)
   Genes: bin1_fa_34

16. FAO10
   ATP + 9 CoA + 7 FAD + 8 H2O + 8 NAD+ + Octadecenoate (n-C18:1) => 9 Acetyl-CoA + AMP + 7 FADH2 + 8 H+ + 8 NADH + Diphosphate  (cytosol)

17. Fatty acid synthase  n C161
   4 H+ + Malonyl CoA + 3 NADPH + O2 + Tetradecanoate (n-C14:0) => CO2 + CoA + 3 H2O + Hexadecenoate (n-C16:1) + 3 NADP+  (cytosol)
   Genes: bin1_fa_34

18. FAO11
   ATP + 8 CoA + 6 FAD + 7 H2O + Hexadecenoate (n-C16:1) + 7 NAD+ => 8 Acetyl-CoA + AMP + 6 FADH2 + 7 H+ + 7 NADH + Diphosphate  (cytosol)

19. FAD_2
   CoA + FAD + Hexsanoyl-CoA + NAD+ + 2 H+ => Acetyl-CoA + FADH2 + NADH + Tetsanoyl-CoA  (cytosol)

20. FAD_3
   CoA + FAD + NAD+ + Tetsanoyl-CoA + 2 H+ => Acetyl-CoA + Docosanoyl-CoA + FADH2 + NADH  (cytosol)

21. FAD_4
   CoA + Docosanoyl-CoA + FAD + NAD+ + 2 H+ => Acetyl-CoA + 1-eicosanoyl-CoA + FADH2 + NADH  (cytosol)

22. FAD_5
   CoA + 1-eicosanoyl-CoA + FAD + NAD+ + 2 H+ => Acetyl-CoA + FADH2 + NADH + Octadecanoyl-CoA  (cytosol)

23. FAD_6
   CoA + FAD + NAD+ + Octadecanoyl-CoA + 2 H+ => Acetyl-CoA + FADH2 + Hexadecanoyl-CoA + NADH  (cytosol)

24. FAD_7
   CoA + FAD + Hexadecanoyl-CoA + NAD+ + 2 H+ => Acetyl-CoA + FADH2 + NADH + Tetradecanoyl-CoA (n-C14:0CoA)  (cytosol)

25. Acetyl CoA C acyltransferase  3 oxophenyldecanoyl CoA
   3 Oxophenyldecanoyl CoA + CoA => Acetyl-CoA + Phenyl Octanoyl CoA Phe C80CoA  (cytosol)

26. Acyl CoA dehydrogenase  Phenyloctanoyl CoA
   FAD + Phenyl Octanoyl CoA Phe C80CoA + 2 H+ <=> FADH2 + Phenyl octa 2 enoyl CoA  (cytosol)
   Genes: bin1_fa_45

27. Acetyl CoA C acyltransferase  3 oxophenylnonanoyl CoA
   3 Oxophenylnonanoyl CoA + CoA => Acetyl-CoA + Phenyl Heptanoyl CoA Phe C70CoA  (cytosol)

28. Acyl CoA dehydrogenase  Phenylheptanoyl CoA
   FAD + Phenyl Heptanoyl CoA Phe C70CoA + 2 H+ <=> FADH2 + Phenyl hepta 2 enoyl CoA  (cytosol)
   Genes: bin1_fa_45

29. Acetyl CoA C acyltransferase  3 oxophenyloctanoyl CoA
   3 Oxophenyloctanoyl CoA + CoA => Acetyl-CoA + Phenyl Hexanoyl CoA Phe C160CoA  (cytosol)

30. Acyl CoA dehydrogenase  Phenylhexanoyl CoA
   FAD + Phenyl Hexanoyl CoA Phe C160CoA + 2 H+ <=> FADH2 + Phenyl hexa 2 enoyl CoA  (cytosol)
   Genes: bin1_fa_45

31. Acetyl CoA C acyltransferase  3 oxophenylheptanoyl CoA
   3 Oxophenylheptanoyl CoA + CoA => Acetyl-CoA + Phenyl Pentanoyl CoA Phe C50CoA  (cytosol)

32. Acyl CoA dehydrogenase  Phenylpentanoyl CoA
   FAD + Phenyl Pentanoyl CoA Phe C50CoA + 2 H+ <=> FADH2 + Phenyl pent 2 enoyl CoA  (cytosol)
   Genes: bin1_fa_45

33. Acetyl CoA C acyltransferase  3 oxophenylhexanoyl CoA
   3 Oxophenylhexanoyl CoA + CoA => Acetyl-CoA + 4 Phenyl butyryl CoA Phe C4CoA  (cytosol)

34. Acyl CoA dehydrogenase  Phenylbutyryl CoA
   FAD + 4 Phenyl butyryl CoA Phe C4CoA + 2 H+ <=> FADH2 + 4 Phenyl but 2 enoyl CoA  (cytosol)
   Genes: bin1_fa_45

35. Acetyl CoA C acyltransferase  3 oxophenylpentaoyl CoA
   3 Oxophenylpentanoyl CoA + CoA => Acetyl-CoA + 3 Phenyl propionyl CoA Phe C30 CoA  (cytosol)

36. Acyl CoA dehydrogenase  Phenylpropionyl CoA
   FAD + 3 Phenyl propionyl CoA Phe C30 CoA + 2 H+ <=> Cinnamoyl CoA + FADH2  (cytosol)
   Genes: bin1_fa_45

37. Cinnamoyl CoA Hydrolase
   Cinnamoyl CoA + H2O => Trans-Cinnamate + CoA + H+  (cytosol)

Genes: bin1_fa_52, bin1_fa_45, bin1_fa_34

Subsystem: Fatty Acid Metabolism